Pathway: Cysteine and methionine metabolism - Peribacillus sp. JNUCC41
KEGG pathway perj00270
Organism: Peribacillus sp. JNUCC41 (Prokaryotes > Bacteria > Bacilli > Peribacillus)
The steps and any description are KEGG's general ones. This genome's genes are matched to them by orthology.
Class: Metabolism > Amino acid metabolism

Cysteine and methionine are sulfur-containing amino acids. Cysteine is synthesized from serine through different pathways in different organism groups. In bacteria and plants, cysteine is converted from serine (via acetylserine) by transfer of hydrogen sulfide. In animals, methionine-derived homocysteine is used as sulfur source and its condensation product with serine (cystathionine) is converted to cysteine. Cysteine is metabolized to pyruvate in multiple routes. Methionine is an essential amino acid, which animals cannot synthesize. In bacteria and plants, methionine is synthesized from aspartate. S-Adenosylmethionine (SAM), synthesized from methionine and ATP, is a methyl group donor in many important transfer reactions including DNA methylation for regulation of gene expression. SAM may also be used to regenerate methionine in the methionine salvage pathway.

[Methionine salvage pathway (module M00034, complete in this genome)]
1) L-Methionine => S-Adenosyl-L-methionine. Orthophosphate + Diphosphate + S-Adenosyl-L-methionine <=> ATP + L-Methionine + H2O (R00177, EC 2.5.1.6). Catalysed by S-adenosylmethionine synthetase: JNUCC41_05935.
2) S-Adenosyl-L-methionine => S-Adenosylmethioninamine. S-Adenosyl-L-methionine + H+ <=> S-Adenosylmethioninamine + CO2 (R00178, EC 4.1.1.50). Catalysed by S-adenosylmethionine decarboxylase: JNUCC41_01310, speD (JNUCC41_22260).
3) S-Adenosylmethioninamine => 5'-Methylthioadenosine. S-Adenosylmethioninamine + Putrescine <=> 5'-Methylthioadenosine + Spermidine (R01920, EC 2.5.1.16). Catalysed by spermidine synthase: speE (JNUCC41_08260), JNUCC41_17750.
4) 5'-Methylthioadenosine => 5-Methylthio-D-ribose. 5'-Methylthioadenosine + H2O <=> Adenine + 5-Methylthio-D-ribose (R01401, EC 3.2.2.9). Catalysed by adenosylhomocysteine nucleosidase: JNUCC41_03225, JNUCC41_04660, mtnN (JNUCC41_26485).
5) 5-Methylthio-D-ribose => S-Methyl-5-thio-D-ribose 1-phosphate. ATP + 5-Methylthio-D-ribose <=> ADP + S-Methyl-5-thio-D-ribose 1-phosphate (R04143, EC 2.7.1.100). Catalysed by 5-methylthioribose kinase: JNUCC41_23890.
  Alternative to steps 4-5: 5'-Methylthioadenosine => S-Methyl-5-thio-D-ribose 1-phosphate. 5'-Methylthioadenosine + Orthophosphate <=> Adenine + S-Methyl-5-thio-D-ribose 1-phosphate (R01402, EC 2.4.2.28). Catalysed by purine-nucleoside/S-methyl-5'-thioadenosine phosphorylase / adenosine deaminase: pgeF (JNUCC41_16585).
6) S-Methyl-5-thio-D-ribose 1-phosphate <=> S-Methyl-5-thio-D-ribulose 1-phosphate (R04420, EC 5.3.1.23). Catalysed by methylthioribose-1-phosphate isomerase: mtnA (JNUCC41_23895).
7) S-Methyl-5-thio-D-ribulose 1-phosphate => 2,3-Diketo-5-methylthiopentyl-1-phosphate. S-Methyl-5-thio-D-ribulose 1-phosphate <=> 2,3-Diketo-5-methylthiopentyl-1-phosphate + H2O (R07392, EC 4.2.1.109). Catalysed by methylthioribulose-1-phosphate dehydratase: JNUCC41_23865.
8) 2,3-Diketo-5-methylthiopentyl-1-phosphate <=> 2-Hydroxy-3-keto-5-methylthiopentenyl-1-phosphate (R07393, EC 5.3.2.5). Catalysed by 2,3-diketo-5-methylthiopentyl-1-phosphate enolase: mtnW (JNUCC41_23875).
9) 2-Hydroxy-3-keto-5-methylthiopentenyl-1-phosphate => 1,2-Dihydroxy-5-(methylthio)pent-1-en-3-one. 2-Hydroxy-3-keto-5-methylthiopentenyl-1-phosphate + H2O <=> 1,2-Dihydroxy-5-(methylthio)pent-1-en-3-one + Orthophosphate (R07394, EC 3.1.3.87). Catalysed by 2-hydroxy-3-keto-5-methylthiopentenyl-1-phosphate phosphatase: JNUCC41_23870.
10) 1,2-Dihydroxy-5-(methylthio)pent-1-en-3-one => 4-Methylthio-2-oxobutanoic acid. 1,2-Dihydroxy-5-(methylthio)pent-1-en-3-one + Oxygen <=> 4-Methylthio-2-oxobutanoic acid + Formate (R07364, EC 1.13.11.54). Catalysed by 1,2-dihydroxy-3-keto-5-methylthiopentene dioxygenase: JNUCC41_23860.
11) 4-Methylthio-2-oxobutanoic acid <=> L-Methionine. L-Glutamine + 4-Methylthio-2-oxobutanoic acid <=> 2-Oxoglutaramate + L-Methionine (R12507, EC 2.6.1.117). Catalysed by L-glutamine---4-(methylsulfanyl)-2-oxobutanoate aminotransferase: JNUCC41_23880.

[Methionine biosynthesis, aspartate => homoserine => methionine (module M00017, complete in this genome)]
1) L-Aspartate => 4-Phospho-L-aspartate. ATP + L-Aspartate <=> ADP + 4-Phospho-L-aspartate (R00480, EC 2.7.2.4). Catalysed by aspartate kinase: JNUCC41_01080, JNUCC41_11730, dapG (JNUCC41_17265).
2) 4-Phospho-L-aspartate => L-Aspartate 4-semialdehyde. L-Aspartate 4-semialdehyde + Orthophosphate + NADP+ <=> 4-Phospho-L-aspartate + NADPH + H+ (R02291, EC 1.2.1.11). Catalysed by aspartate-semialdehyde dehydrogenase: asd (JNUCC41_17260).
3) L-Aspartate 4-semialdehyde <=> L-Homoserine. L-Homoserine + NAD+ <=> L-Aspartate 4-semialdehyde + NADH + H+ (R01773, EC 1.1.1.3). Catalysed by homoserine dehydrogenase: JNUCC41_06880. Alternatively: L-Homoserine + NADP+ <=> L-Aspartate 4-semialdehyde + NADPH + H+ (R01775, EC 1.1.1.3). Catalysed by homoserine dehydrogenase: JNUCC41_06880.
4) L-Homoserine <=> O-Succinyl-L-homoserine. Succinyl-CoA + L-Homoserine <=> CoA + O-Succinyl-L-homoserine (R01777, EC 2.3.1.46). Catalysed by homoserine O-succinyltransferase/O-acetyltransferase: metA (JNUCC41_24170).
5) O-Succinyl-L-homoserine => L-Cystathionine. O-Succinyl-L-homoserine + L-Cysteine <=> L-Cystathionine + Succinate (R03260, EC 2.5.1.48). Catalysed by cystathionine gamma-synthase: JNUCC41_14440.
6) From the product of step 3: L-Homoserine => O-Phospho-L-homoserine. ATP + L-Homoserine <=> ADP + O-Phospho-L-homoserine (R01771, EC 2.7.1.39). Catalysed by homoserine kinase: JNUCC41_06870.
7) O-Phospho-L-homoserine => L-Cystathionine. Reaction R13363. No gene is listed for this step.
8) L-Cystathionine => L-Homocysteine. L-Cystathionine + H2O <=> L-Homocysteine + Ammonia + Pyruvate (R01286, EC 4.4.1.13). Catalysed by cysteine-S-conjugate beta-lyase: metC (JNUCC41_14435); cysteine-S-conjugate beta-lyase: JNUCC41_06665, JNUCC41_10910.
9) L-Homocysteine => L-Methionine. 5-Methyltetrahydrofolate + L-Homocysteine <=> Tetrahydrofolate + L-Methionine (R00946, EC 2.1.1.13). Catalysed by 5-methyltetrahydrofolate--homocysteine methyltransferase: metH (JNUCC41_23705); methionine synthase / methylenetetrahydrofolate reductase (NADH): JNUCC41_23710. Alternatively: 5-Methyltetrahydropteroyltri-L-glutamate + L-Homocysteine <=> Tetrahydropteroyltri-L-glutamate + L-Methionine (R04405, EC 2.1.1.14). Catalysed by 5-methyltetrahydropteroyltriglutamate--homocysteine methyltransferase: metE (JNUCC41_12775).

[Cysteine biosynthesis, methionine => cysteine (module M00609, complete in this genome)]
1) L-Methionine => S-Adenosyl-L-methionine. Reaction R00177 (JNUCC41_05935), as in step 1 of module M00034.
2) S-Adenosyl-L-methionine <=> S-Adenosyl-L-homocysteine (R10404, EC 2.1.1.-). Catalysed by putative AdoMet-dependent methyltransferase: JNUCC41_26490.
3) S-Adenosyl-L-homocysteine => S-Ribosyl-L-homocysteine. S-Adenosyl-L-homocysteine + H2O <=> S-Ribosyl-L-homocysteine + Adenine (R00194, EC 3.2.2.9). Catalysed by adenosylhomocysteine nucleosidase: JNUCC41_03225, JNUCC41_04660, mtnN.
4) S-Ribosyl-L-homocysteine => L-Homocysteine. S-Ribosyl-L-homocysteine <=> (S)-4,5-Dihydroxypentane-2,3-dione + L-Homocysteine (R01291, EC 4.4.1.21). Catalysed by S-ribosylhomocysteine lyase: JNUCC41_06030.
5) L-Homocysteine => L-Cystathionine. O-Acetyl-L-serine + L-Homocysteine <=> L-Cystathionine + Acetate (R10305, EC 2.5.1.134). Catalysed by cystathionine beta-synthase (O-acetyl-L-serine): JNUCC41_26480.
6) L-Cystathionine <=> L-Cysteine. L-Cystathionine + H2O <=> L-Cysteine + Ammonia + 2-Oxobutanoate (R01001, EC 4.4.1.1). Catalysed by cystathionine gamma-lyase / homocysteine desulfhydrase: JNUCC41_26475.

[Cysteine biosynthesis, serine => cysteine (module M00021, complete in this genome)]
1) L-Serine <=> O-Acetyl-L-serine. L-Serine + Acetyl-CoA <=> O-Acetyl-L-serine + CoA (R00586, EC 2.3.1.30). Catalysed by serine O-acetyltransferase: cysE (JNUCC41_09555).
2) O-Acetyl-L-serine + Hydrogen sulfide => L-Cysteine. O-Acetyl-L-serine + Hydrogen sulfide <=> L-Cysteine + Acetate (R00897, EC 2.5.1.47). Catalysed by cysteine synthase: cysK (JNUCC41_09395), cysK (JNUCC41_14585).

[Further reactions]
  L-Methionine => Methanethiol. L-Methionine + H2O <=> Methanethiol + Ammonia + 2-Oxobutanoate (R00654, EC 4.4.1.11). Catalysed by methionine-gamma-lyase: megL (JNUCC41_11890), JNUCC41_17845.
  Methanethiol => L-Methionine. O-Acetyl-L-homoserine + Methanethiol <=> L-Methionine + Acetate (R00651, EC 2.5.1.49). Catalysed by O-acetylhomoserine (thiol)-lyase: JNUCC41_07010.
  4-Methylthio-2-oxobutanoic acid => L-Methionine. L-Methionine + H2O + Oxygen <=> 4-Methylthio-2-oxobutanoic acid + Ammonia + Hydrogen peroxide (R00648, EC 1.4.3.2). Catalysed by L-amino-acid oxidase: JNUCC41_20835.
  5'-Methylthioadenosine => 5'-S-Methyl-5'-thioinosine. 5'-Methylthioadenosine + H2O <=> 5'-S-Methyl-5'-thioinosine + Ammonia (R09660, EC 3.5.4.31). Catalysed by 5-methylthioadenosine/S-adenosylhomocysteine deaminase: JNUCC41_03845.
  1,2-Dihydroxy-5-(methylthio)pent-1-en-3-one => 3-(Methylthio)propanoate. 1,2-Dihydroxy-5-(methylthio)pent-1-en-3-one + Oxygen <=> 3-(Methylthio)propanoate + Formate + CO (R07363, EC 1.13.11.53). Catalysed by 1,2-dihydroxy-3-keto-5-methylthiopentene dioxygenase: JNUCC41_23860.
  S-Inosyl-L-homocysteine => S-Adenosyl-L-homocysteine. S-Adenosyl-L-homocysteine + H2O <=> S-Inosyl-L-homocysteine + Ammonia (R00193, EC 3.5.4.28). Catalysed by 5-methylthioadenosine/S-adenosylhomocysteine deaminase: JNUCC41_03845.
  L-Homoserine => O-Acetyl-L-homoserine. Acetyl-CoA + L-Homoserine <=> CoA + O-Acetyl-L-homoserine (R01776, EC 2.3.1.31). Catalysed by homoserine O-succinyltransferase/O-acetyltransferase: metA.
  O-Acetyl-L-homoserine => L-Homocysteine. O-Acetyl-L-homoserine + Hydrogen sulfide <=> L-Homocysteine + Acetate (R01287, EC 2.5.1.49). Catalysed by O-acetylhomoserine (thiol)-lyase: JNUCC41_07010.
  O-Acetyl-L-homoserine => L-Homocysteine. O-Acetyl-L-homoserine + Thiosulfate + Thioredoxin + H+ <=> L-Homocysteine + Sulfite + Thioredoxin disulfide + Acetate (R02026). Catalysed by cystathionine gamma-synthase: JNUCC41_14440; O-acetylhomoserine (thiol)-lyase: JNUCC41_07010.
  O-Acetyl-L-homoserine => L-Cystathionine. O-Acetyl-L-homoserine + L-Cysteine <=> L-Cystathionine + Acetate (R03217, EC 2.5.1.48). Catalysed by cystathionine gamma-synthase: JNUCC41_14440.
  O-Succinyl-L-homoserine => 2-Oxobutanoate. O-Succinyl-L-homoserine + H2O <=> 2-Oxobutanoate + Succinate + Ammonia (R00999, EC 2.5.1.48). Catalysed by cystathionine gamma-synthase: JNUCC41_14440.
  2-Oxobutanoate <=> (S)-2-Aminobutanoate. (S)-2-Aminobutanoate + 2-Oxoglutarate <=> 2-Oxobutanoate + L-Glutamate (R10991, EC 2.6.1.42). Catalysed by branched-chain amino acid aminotransferase: JNUCC41_22655.
  O-Succinyl-L-homoserine => L-Homocysteine. O-Succinyl-L-homoserine + Hydrogen sulfide <=> L-Homocysteine + Succinate (R01288, EC 2.5.1.48). Catalysed by cystathionine gamma-synthase: JNUCC41_14440.
  L-Cysteine <=> Pyruvate. L-Cysteine + H2O <=> Hydrogen sulfide + Pyruvate + Ammonia (R00782, EC 4.4.1.1, 4.4.1.13). Catalysed by cysteine-S-conjugate beta-lyase: metC; cysteine-S-conjugate beta-lyase: JNUCC41_06665, JNUCC41_10910; cystathionine gamma-lyase / homocysteine desulfhydrase: JNUCC41_26475.
  3-Sulfino-L-alanine => 3-Sulfinylpyruvate. 3-Sulfino-L-alanine + 2-Oxoglutarate <=> 3-Sulfinylpyruvate + L-Glutamate (R02619, EC 2.6.1.1). Catalysed by aspartate aminotransferase: JNUCC41_24890.
  Mercaptopyruvate => Pyruvate. Mercaptopyruvate + Thioredoxin <=> Hydrogen sulfide + Pyruvate + Thioredoxin disulfide (R03105, EC 2.8.1.2). Catalysed by thiosulfate/3-mercaptopyruvate sulfurtransferase: JNUCC41_24670.
  L-Cysteine <=> Mercaptopyruvate. L-Cysteine + 2-Oxoglutarate <=> Mercaptopyruvate + Glutamate (R00896, EC 2.6.1.1). Catalysed by aspartate aminotransferase: JNUCC41_24890.
  L-Cysteate <=> 3-Sulfopyruvate. L-Cysteate + 2-Oxoglutarate <=> 3-Sulfopyruvate + L-Glutamate (R02433, EC 2.6.1.1). Catalysed by aspartate aminotransferase: JNUCC41_24890.
  L-Cysteine <=> D-Cysteine (R00903, EC 5.1.1.10). Catalysed by amino-acid racemase: JNUCC41_04475.
  D-Cysteine => Pyruvate. D-Cysteine + H2O <=> Hydrogen sulfide + Ammonia + Pyruvate (R01874, EC 4.4.1.15). Catalysed by D-cysteine desulfhydrase: JNUCC41_10930, JNUCC41_20775.
  L-Cystine => Thiocysteine. L-Cystine + H2O <=> Pyruvate + Ammonia + Thiocysteine (R02408, EC 4.4.1.1, 4.4.1.13). Catalysed by cysteine-S-conjugate beta-lyase: metC; cysteine-S-conjugate beta-lyase: JNUCC41_06665, JNUCC41_10910; cystathionine gamma-lyase / homocysteine desulfhydrase: JNUCC41_26475.
  L-Serine => Dehydroalanine. L-Serine <=> Dehydroalanine + H2O (R00590, EC 4.3.1.17). Catalysed by L-serine dehydratase: sdaAA (JNUCC41_05305), sdaAB (JNUCC41_05310), sdaAB (JNUCC41_16785), sdaAA (JNUCC41_16790), sdaAB (JNUCC41_21720), sdaAA (JNUCC41_21725).
  O-Phospho-L-serine <=> 3-Phosphonooxypyruvate. O-Phospho-L-serine + 2-Oxoglutarate <=> 3-Phosphonooxypyruvate + L-Glutamate (R04173, EC 2.6.1.52). Catalysed by phosphoserine aminotransferase: serC (JNUCC41_14665).
  3-Phosphonooxypyruvate <=> 3-Phospho-D-glycerate. 3-Phospho-D-glycerate + NAD+ <=> 3-Phosphonooxypyruvate + NADH + H+ (R01513, EC 1.1.1.95). Catalysed by D-3-phosphoglycerate dehydrogenase / 2-oxoglutarate reductase: JNUCC41_03525, JNUCC41_18445, JNUCC41_23000, JNUCC41_24600, JNUCC41_25245.
  O-Phospho-L-serine => L-Cysteine. O-Phospho-L-serine + Hydrogen sulfide <=> L-Cysteine + Orthophosphate (R07274, EC 2.5.1.47). Catalysed by cysteine synthase: cysK.
  L-Methionine S-oxide => L-Methionine. L-Methionine + Thioredoxin disulfide + H2O <=> L-Methionine S-oxide + Thioredoxin (R02025, EC 1.8.4.14). Catalysed by L-methionine (R)-S-oxide reductase: JNUCC41_01625.
  (2R)-3-Sulfolactate <=> 3-Sulfopyruvate. (2R)-3-Sulfolactate + NAD+ <=> 3-Sulfopyruvate + NADH + H+ (R07136, EC 1.1.1.37). Catalysed by malate dehydrogenase: mdh (JNUCC41_01360).
  (2R)-3-Sulfolactate => HSO3- + Pyruvate. (2R)-3-Sulfolactate <=> Pyruvate + HSO3- (R07633, EC 4.4.1.24). Catalysed by (2R)-sulfolactate sulfo-lyase subunit alpha: JNUCC41_03560, JNUCC41_18450; (2R)-sulfolactate sulfo-lyase subunit beta: JNUCC41_18455.

[Compounds on the reference map, across all species]
S-Adenosyl-L-methionine; S-Adenosyl-L-homocysteine; Pyruvate; L-Alanine; L-Aspartate; Glutathione; Sulfate; L-Serine; L-Methionine; Sulfite; L-Cysteine; 2-Oxobutanoate; L-Homocysteine; 5'-Methylthioadenosine; 3-Phospho-D-glycerate; L-Homoserine; Hydrogen sulfide; Methanethiol; L-Aspartate 4-semialdehyde; L-Cystine; L-Cysteate; 3-Sulfino-L-alanine; D-Cysteine; Mercaptopyruvate; O-Acetyl-L-serine; O-Phospho-L-serine; O-Acetyl-L-homoserine; O-Phospho-L-homoserine; O-Succinyl-L-homoserine; S-Adenosylmethioninamine; 4-Methylthio-2-oxobutanoic acid; 1-Aminocyclopropane-1-carboxylate; L-Homocystine; Thiocysteine; Dehydroalanine; L-Cystathionine; (S)-2-Aminobutanoate; L-Methionine S-oxide; 4-Phospho-L-aspartate; 5-Methylthio-D-ribose; N-Formylmethionine; 3-Phosphonooxypyruvate; S-Inosyl-L-homocysteine; S-Ribosyl-L-homocysteine; S-Methyl-5-thio-D-ribose 1-phosphate; S-Methyl-5-thio-D-ribulose 1-phosphate; Nicotianamine; Aminoacyl-L-methionine; S-Glutathionyl-L-cysteine; 3-Sulfinylpyruvate; 3-Sulfopyruvate; 3-Mercaptolactate; S-Sulfo-L-cysteine; Ethylene; 3-(Methylthio)propanoate; Sulfur dioxide; 1-Deoxy-D-xylulose 5-phosphate; HSO3-; (S)-3-Sulfolactate; (2R)-3-Sulfolactate; 1,2-Dihydroxy-5-(methylthio)pent-1-en-3-one; 2,3-Diketo-5-methylthiopentyl-1-phosphate; 2-Hydroxy-3-keto-5-methylthiopentenyl-1-phosphate; N-Acyl-L-homoserine lactone; 5'-S-Methyl-5'-thioinosine; gamma-L-Glutamyl-L-2-aminobutyrate; Ophthalmate; S-Methyl-1-thio-D-xylulose 5-phosphate

[Modules complete in this genome]
  Cysteine biosynthesis, serine => cysteine (M00021)
  Methionine salvage pathway (M00034)
  Methionine biosynthesis, aspartate => homoserine => methionine (M00017)
  Cysteine biosynthesis, methionine => cysteine (M00609)

[Related pathways]
  Glycolysis / Gluconeogenesis; Alanine, aspartate and glutamate metabolism; Glycine, serine and threonine metabolism; Valine, leucine and isoleucine biosynthesis; Taurine and hypotaurine metabolism; Glutathione metabolism; Pyruvate metabolism; Propanoate metabolism; Pantothenate and CoA biosynthesis; Terpenoid backbone biosynthesis; Sulfur metabolism
